Cardiolipin Biosynthesis CL(i-12:0/i-22:0/a-15:0/18:2(9Z,11Z))[rac] (PW514214)

Organism: Homo sapiens
Category: Metabolic

Summary:
Cardiolipin (CL) is an important component of the inner mitochondrial membrane where it constitutes about 20% of the total lipid composition. It is essential for the optimal function of numerous enzymes that are involved in mitochondrial energy metabolism (Wikipedia). Cardiolipin biosynthesis occurs mainly in the mitochondria, but there also exists an alternative synthesis route for CDP-diacylglycerol that takes place in the endoplasmic reticulum. This second route may supplement this pathway. All membrane-localized enzymes are coloured dark green in the image. First, dihydroxyacetone phosphate (or glycerone phosphate) from glycolysis is used by the cytosolic enzyme glycerol-3-phosphate dehydrogenase [NAD(+)] to synthesize sn-glycerol 3-phosphate. Second, the mitochondrial outer membrane enzyme glycerol-3-phosphate acyltransferase esterifies an acyl-group to the sn-1 position of sn-glycerol 3-phosphate to form 1-acyl-sn-glycerol 3-phosphate (lysophosphatidic acid or LPA). Third, the enzyme 1-acyl-sn-glycerol-3-phosphate acyltransferase converts LPA into phosphatidic acid (PA or 1,2-diacyl-sn-glycerol 3-phosphate) by esterifying an acyl-group to the sn-2 position of the glycerol backbone. PA is then transferred to the inner mitochondrial membrane to continue cardiolipin synthesis. Fourth, magnesium-dependent phosphatidate cytidylyltransferase catalyzes the conversion of PA into CDP-diacylglycerol. Fifth, CDP-diacylglycerol--glycerol-3-phosphate 3-phosphatidyltransferase synthesizes phosphatidylglycerophosphate (PGP). Sixth, phosphatidylglycerophosphatase and protein-tyrosine phosphatase dephosphorylates PGP to form phosphatidylglycerol (PG). Last, cardiolipin synthase catalyzes the synthesis of cardiolipin by transferring a phosphatidyl group from a second CDP-diacylglycerol to PG. It requires a divalent metal cation cofactor.

Proteins:
Glycerol-3-phosphate dehydrogenase [NAD(+)], cytoplasmic (GPD1, P21695); 1-Acyl-sn-glycerol-3-phosphate acyltransferase epsilon (AGPAT5, Q9NUQ2); Phosphatidate cytidylyltransferase 2 (CDS2, O95674); CDP-diacylglycerol--glycerol-3-phosphate 3-phosphatidyltransferase, mitochondrial (PGS1, Q32NB8); Phosphatidylglycerophosphatase and protein-tyrosine phosphatase 1 (PTPMT1, Q8WUK0); Cardiolipin synthase (CRLS1, Q9UJA2); Glycerol-3-phosphate acyltransferase

Genes in the diagram:
GPAM

Metabolites:
CDP-DG(a-15:0/18:2(9Z,11Z)); CDP-DG(i-12:0/i-22:0); Coenzyme A; Cytidine monophosphate; Cytidine triphosphate; Dihydroxyacetone phosphate; Glycerol 3-phosphate; Hydrogen Ion; Isodocosanoyl-CoA; Isododecanoyl-CoA; LysoPA(i-12:0/0:0); NAD; NADH; PA(i-12:0/i-22:0); PG(16:0/16:0); PGP(i-12:0/i-22:0); Phosphate; Pyrophosphate; Water

Reactions among these elements:
1. Dihydroxyacetone phosphate + NADH => Glycerol 3-phosphate + NAD; catalyst: Glycerol-3-phosphate dehydrogenase [NAD(+)], cytoplasmic (GPD1)
2. Isododecanoyl-CoA + Glycerol 3-phosphate => Coenzyme A + LysoPA(i-12:0/0:0); catalyst: Glycerol-3-phosphate acyltransferase (GPAM)
3. LysoPA(i-12:0/0:0) + Isodocosanoyl-CoA => PA(i-12:0/i-22:0) + Coenzyme A; catalyst: 1-Acyl-sn-glycerol-3-phosphate acyltransferase epsilon (AGPAT5)
4. Cytidine triphosphate + PA(i-12:0/i-22:0) => Pyrophosphate + CDP-DG(i-12:0/i-22:0); catalyst: Phosphatidate cytidylyltransferase 2 (CDS2)
5. CDP-DG(i-12:0/i-22:0) + Glycerol 3-phosphate => PGP(i-12:0/i-22:0) + Cytidine monophosphate; catalyst: CDP-diacylglycerol--glycerol-3-phosphate 3-phosphatidyltransferase, mitochondrial (PGS1)

References:
PMID 16678169, PMID 21173190, PMID 22409430, PMID 18238778